One subsystem of 1262804.0 (lanl/friendlyNets), a genome-scale metabolic model of Clostridium sp. CAG:417: 5 reactions and 2 genes.
The model file names no subsystems; reactions are grouped by the subsystem or pathway that their identifiers have in BiGG, VMH, KEGG or MetaCyc, so a group may be only a fragment of its pathway.

1. L-Arginine amidinohydrolase, EC 3.5.3.1
   H2O + L-Arginine → Urea + Ornithine  (cytosol)
   Genes: CDC60932.1

2. L-ornithine carboxy-lyase (putrescine-forming), EC 4.1.1.17
   Ornithine + H+ → CO2 + Putrescine  (cytosol)

3. 4-Aminobutyraldehyde:NAD+ oxidoreductase, EC 1.2.1.3
   4-Aminobutanal + H2O + NADP → GABA + NADPH + 2 H+  (cytosol)
   Genes: CDC61508.1

4. 4-aminobutanal:NAD+ 1-oxidoreductase, EC 1.2.1.-, 1.2.1.19, 1.2.1.3
   H2O + NAD + 4-Aminobutanal → NADH + 2 H+ + GABA  (cytosol)
   Genes: CDC61508.1

5. L-glutamate 5-semialdehyde dehydratase (spontaneous)
   L-Glutamate5-semialdehyde → 1-Pyrroline-5-carboxylate + H2O + H+  (cytosol)

Genes: CDC60932.1, CDC61508.1

Subsystem: Arginine and proline metabolism